cyanate degradation in an organism or community that the file does not name
Subsystem of Core_model_1_0_0_alpha (Subasree514/Flux_Simulations), a genome-scale metabolic model of an organism or community that the file does not name. It holds 3 reactions.

reaction | equation | compartment | EC | gene rule | PMID
RXN0_5224_c: RXN0-5224:NIL | H2O + CARBON-DIOXIDE ⇌ H2CO3 + H+ | cytoplasm | 4.2.1.1 | - | -
RXN0_5224_m: RXN0-5224:NIL | H2O + CARBON-DIOXIDE ⇌ H+ + H2CO3 | mitochondrion | 4.2.1.1 | - | -
RXN0_5224_p: RXN0-5224:NIL | H2O + CARBON-DIOXIDE ⇌ H2CO3 + H+ | plastid | 4.2.1.1 | - | -